AGORA2 Staphylococcus aureus subsp aureus 21193: Nucleotide interconversion
Organism: Staphylococcus aureus subsp aureus 21193
67 reactions and 29 genes.

1. 2,3-Cyclic UMP 3-nucleotidohydrolase (23PDE2), EC 3.1.4.16
   2,3-cyclic UMP(1-) + Water → 3-UMP(2-) + proton  (cytosol)
   Genes: SA21193_RS16095 or SA21193_RS08250

2. 2,3-Cyclic CMP 3-nucleotidohydrolase (23PDE4), EC 3.1.4.16
   2,3-Cyclic CMP + Water → 3-cmp + proton  (cytosol)
   Genes: SA21193_RS16095 or SA21193_RS08250

3. 2,3-Cyclic AMP 3-nucleotidohydrolase (23PDE7), EC 3.1.4.16
   2,3-Cyclic AMP + Water → 3-AMP(2-) + proton  (cytosol)
   Genes: SA21193_RS16095 or SA21193_RS08250

4. 2,3-Cyclic GMP 3-nucleotidohydrolase (23PDE9), EC 3.1.4.16
   2,3-Cyclic GMP + Water → 3-GMP + proton  (cytosol)
   Genes: SA21193_RS16095 or SA21193_RS08250

5. Adenylate Kinase (ADK1), EC 2.7.4.3
   AMP + ATP ⇌ 2 ADP  (cytosol)
   Genes: 904726.3.1584_17.peg

6. adenylate kinase (Inorganic triphosphate) (ADK2), EC 2.7.4.3
   AMP + triphosphate(5-) ⇌ ADP + Diphosphate  (cytosol)
   Genes: SA21193_RS11855

7. Adentylate Kinase (GTP) (ADK3), EC 2.7.4.10, 2.7.4.4
   AMP + GTP ⇌ ADP + GDP  (cytosol)
   Genes: 904726.3.1584_17.peg

8. Adenylate Cyclase (ADNCYC), EC 4.6.1.1
   ATP → 3,5-cyclic AMP(1-) + Diphosphate  (cytosol)
   Genes: SA21193_RS16215 or SA21193_RS16215

9. ADPribose Diphosphatase (ADPRDP), EC 3.6.1.13
   ADPribose + Water → AMP + 2 proton + alpha-D-Ribose 5-phosphate  (cytosol)
   Genes: SA21193_RS10695

10. 3, 5-Bisphosphate Nucleotidase (BPNT), EC 3.1.3.7, 3.1.3.97
   Water + adenosine 3,5-bismonophosphate(4-) → AMP + hydrogenphosphate  (cytosol)

11. ATPcytidine 5-Phosphotransferase (CYTDK1), EC 2.7.1.213, 2.7.1.48
   ATP + Cytidine → ADP + CMP + proton  (cytosol)
   Genes: SA21193_RS05355

12. cytidine kinase (GTP) (CYTDK2), EC 2.7.1.213, 2.7.1.48
   Cytidine + GTP → CMP + GDP + proton  (cytosol)
   Genes: SA21193_RS05355

13. Cytidylate Kinase (CMP) (CYTK1), EC 2.7.4.14, 2.7.4.25
   ATP + CMP ⇌ ADP + CDP  (cytosol)
   Genes: SA21193_RS10305

14. adenylate kinase (CTP) (ADK5)
   AMP + CTP ⇌ ADP + CDP  (cytosol)
   Genes: 904726.3.1584_17.peg

15. Nucleoside-Diphosphate Kinase (ATP:CDP) (NDPK3), EC 2.7.4.6
   ATP + CDP ⇌ ADP + CTP  (cytosol)
   Genes: SA21193_RS10245

16. ribonucleoside-triphosphate reductase (CTP) (RNTR3), EC 1.17.4.2
   CTP + Reduced thioredoxin → dCTP + Water + Oxidized thioredoxin  (cytosol)
   Genes: SA21193_RS13900

17. adenylate kinase (dCTP) (ADK8)
   AMP + dCTP ⇌ ADP + dCDP  (cytosol)
   Genes: 904726.3.1584_17.peg

18. Cytidylate Kinase (dCMP) (CYTK2), EC 2.7.4.13, 2.7.4.14, 2.7.4.25
   ATP + dCMP ⇌ ADP + dCDP  (cytosol)
   Genes: SA21193_RS10305

19. Nucleoside-Diphosphate Kinase (ATP:dCDP) (NDPK7), EC 2.7.4.6
   ATP + dCDP ⇌ ADP + dCTP  (cytosol)
   Genes: SA21193_RS10245

20. Ribonucleoside-Diphosphate Reductase (CDP) (RNDR3), EC 1.17.4.1
   CDP + Reduced thioredoxin → dCDP + Water + Oxidized thioredoxin  (cytosol)
   Genes: SA21193_RS14325 and unknown gene and SA21193_RS14335

21. Deoxyuridine Kinase (ATP:Deoxyuridine) (DURIK1), EC 2.7.1.145, 2.7.1.21
   ATP + Deoxyuridine → ADP + dUMP + proton  (cytosol)
   Genes: SA21193_RS15570

22. Thymidylate Synthase (TMDS), EC 2.1.1.45
   dUMP + 5,10-Methylenetetrahydrofolate → 7,8-Dihydrofolate + dTMP  (cytosol)
   Genes: 904726.3.284_20.peg

23. DTMP Kinase (DTMPK), EC 2.7.4.12, 2.7.4.13, 2.7.4.9
   ATP + dTMP → ADP + dTDP  (cytosol)
   Genes: SA21193_RS10630

24. adenylate kinase (dTTP) (ADK10)
   AMP + dTTP ⇌ ADP + dTDP  (cytosol)
   Genes: 904726.3.1584_17.peg

25. Nucleoside-Diphosphate Kinase (ATP:dTDP) (NDPK4), EC 2.7.4.6
   ATP + dTDP ⇌ ADP + dTTP  (cytosol)
   Genes: SA21193_RS10245

26. Deoxyuridine Phosphorylase (DURIPP), EC 2.4.2.1, 2.4.2.2, 2.4.2.3, 2.4.2.4
   Deoxyuridine + hydrogenphosphate ⇌ 2-Deoxy-D-ribose 1-phosphate + uracil  (cytosol)
   Genes: (SA21193_RS15670 or SA21193_RS08295) or SA21193_RS15655

27. Inosine hydrolase (INSH), EC 3.2.2.8
   Water + Inosine → Hypoxanthine + D-ribose  (cytosol)
   Genes: SA21193_RS07750

28. Nucleoside-Diphosphate Kinase (ATP:GDP) (NDPK1), EC 2.7.4.6
   ATP + GDP ⇌ ADP + GTP  (cytosol)
   Genes: SA21193_RS10245

29. Nucleoside-Diphosphate Kinase (ATP:UDP) (NDPK2), EC 2.7.4.6
   ATP + UDP ⇌ ADP + UTP  (cytosol)
   Genes: 904726.3.1286_16.peg

30. CTP Synthase (NH3) (CTPS1), EC 6.3.4.2
   ATP + Ammonium + UTP → ADP + CTP + 2 proton + hydrogenphosphate  (cytosol)
   Genes: SA21193_RS15610

31. UTPcytidine 5-phosphotransferase (CYTDK4), EC 2.7.1.48
   Cytidine + UTP → CMP + proton + UDP  (cytosol)
   Genes: SA21193_RS05355

32. ribonucleoside-triphosphate reductase (UTP) (RNTR4), EC 1.17.4.2
   Reduced thioredoxin + UTP → dUTP + Water + Oxidized thioredoxin  (cytosol)
   Genes: SA21193_RS13900

33. adenylate kinase (dUTP) (ADK11)
   AMP + dUTP ⇌ ADP + dUDP  (cytosol)
   Genes: 904726.3.1584_17.peg

34. Nucleoside-Diphosphate Kinase (ATP:dUDP) (NDPK6), EC 2.7.4.6
   ATP + dUDP ⇌ ADP + dUTP  (cytosol)
   Genes: SA21193_RS10245

35. Uridine triphosphate:AMP phosphotransferase (UTPATPT), EC 2.7.4.10
   AMP + UTP ⇌ ADP + UDP  (cytosol)
   Genes: 904726.3.1584_17.peg

36. 5-Nucleotidase (AMP) (NTD7), EC 3.1.3.5
   AMP + Water → Adenosine + hydrogenphosphate  (cytosol)
   Genes: SA21193_RS08585

37. Purine-Nucleoside Phosphorylase (Adenosine) (PUNP1), EC 2.4.2.1
   Adenosine + hydrogenphosphate ⇌ Adenine + alpha-D-Ribose 1-phosphate  (cytosol)
   Genes: SA21193_RS08295 or SA21193_RS15670

38. Purine-Nucleoside Phosphorylase (Xanthosine) (PUNP7), EC 2.4.2.-, 2.4.2.1
   hydrogenphosphate + xanthosine ⇌ alpha-D-Ribose 1-phosphate + Xanthine  (cytosol)
   Genes: SA21193_RS08295 or SA21193_RS15670

39. Ribonucleoside-Diphosphate Reductase (ADP) (RNDR1), EC 1.17.4.1
   ADP + Reduced thioredoxin → dADP + Water + Oxidized thioredoxin  (cytosol)
   Genes: SA21193_RS14335 and SA21193_RS14325 and unknown gene

40. adenylate kinase (dATP) (ADK7)
   AMP + dATP ⇌ ADP + dADP  (cytosol)
   Genes: 904726.3.1584_17.peg

41. guanylate kinase (GMPdATP) (GK2), EC 2.7.4.8
   dATP + GMP ⇌ dADP + GDP  (cytosol)
   Genes: SA21193_RS16540

42. Nucleoside-Diphosphate Kinase (ATP:dADP) (NDPK8), EC 2.7.4.6
   ATP + dADP ⇌ ADP + dATP  (cytosol)
   Genes: SA21193_RS10245

43. ATP:AMP Phosphotransferase Ec:2.7.4.11 (r0345)
   ATP + dAMP(2-) ⇌ ADP + dADP  (cytosol)
   Genes: SA21193_RS11855

44. Ribonucleoside-Diphosphate Reductase (GDP) (RNDR2), EC 1.17.4.1
   GDP + Reduced thioredoxin → dGDP + Water + Oxidized thioredoxin  (cytosol)
   Genes: SA21193_RS14335 and SA21193_RS14325 and unknown gene

45. adenylate kinase (dGTP) (ADK9)
   AMP + dGTP ⇌ ADP + dGDP  (cytosol)
   Genes: 904726.3.1584_17.peg

46. Deoxyguanylate Kinase (dGMP:ATP) (DGK1), EC 2.7.4.12, 2.7.4.13, 2.7.4.8
   ATP + dGMP ⇌ ADP + dGDP  (cytosol)
   Genes: SA21193_RS16540

47. Nucleoside-Diphosphate Kinase (ATP:dGDP) (NDPK5), EC 2.7.4.6
   ATP + dGDP ⇌ ADP + dGTP  (cytosol)
   Genes: SA21193_RS10245

48. Ribonucleoside-Diphosphate Reductase (UDP) (RNDR4), EC 1.17.4.1
   Reduced thioredoxin + UDP → dUDP + Water + Oxidized thioredoxin  (cytosol)
   Genes: unknown gene and SA21193_RS14325 and SA21193_RS14335

49. ribonucleoside-triphosphate reductase (ATP) (RNTR1), EC 1.17.4.2
   ATP + Reduced thioredoxin → dATP + Water + Oxidized thioredoxin  (cytosol)
   Genes: SA21193_RS13900

50. ribonucleoside-triphosphate reductase (GTP) (RNTR2), EC 1.17.4.2
   GTP + Reduced thioredoxin → dGTP + Water + Oxidized thioredoxin  (cytosol)
   Genes: SA21193_RS13900

51. Thymidine Kinase (ATP:Thymidine) (TMDK1), EC 2.7.1.145, 2.7.1.21
   ATP + Thymidine → ADP + dTMP + proton  (cytosol)
   Genes: SA21193_RS15570

52. uridylate kinase (UMP) (URIDK1), EC 2.7.4.22
   ATP + UMP → ADP + UDP  (cytosol)

53. Adenylosuccinate Synthase (ADSS), EC 6.3.4.4
   L-aspartate + GTP + IMP → N6-(1,2-Dicarboxyethyl)-AMP + GDP + 2 proton + hydrogenphosphate  (cytosol)
   Genes: 904726.3.961.peg

54. ITPcytidine 5-phosphotransferase (CYTDK3), EC 2.7.4.14
   Cytidine + ITP(3-) → CMP + proton + IDP(3-)  (cytosol)
   Genes: SA21193_RS10305

55. Nucleoside-Diphosphate Kinase (ATP:IDP) (NDPK9), EC 2.7.4.6
   ATP + IDP(3-) ⇌ ADP + ITP(3-)  (cytosol)
   Genes: SA21193_RS10245

56. Deoxyadenosine Kinase (DADNK), EC 2.7.1.145, 2.7.1.74, 2.7.1.76
   ATP + 2-deoxyadenosine → ADP + dAMP(2-) + proton  (cytosol)
   Genes: (SA21193_RS09140 or SA21193_RS09135) and (SA21193_RS09135 or SA21193_RS09140)

57. 5-Nucleotidase (dAMP) (NTD6), EC 3.1.3.5, 3.1.3.89
   dAMP(2-) + Water → 2-deoxyadenosine + hydrogenphosphate  (cytosol)
   Genes: SA21193_RS08585

58. Guanylate Kinase (GMP:ATP) (GK1), EC 2.7.4.8
   ATP + GMP ⇌ ADP + GDP  (cytosol)
   Genes: SA21193_RS16540

59. GMP Reductase (GMPR), EC 1.7.1.7
   GMP + 2 proton + Nicotinamide adenine dinucleotide phosphate - reduced → IMP + Nicotinamide adenine dinucleotide phosphate + Ammonium  (cytosol)
   Genes: 904726.3.139.peg

60. IMP Dehydrogenase (IMPD), EC 1.1.1.205
   Water + IMP + Nicotinamide adenine dinucleotide → proton + Nicotinamide adenine dinucleotide - reduced + Xanthosine 5-phosphate  (cytosol)
   Genes: 904726.3.615_19.peg

61. GMP Synthase (GMPS2), EC 6.3.5.2
   ATP + L-glutamine + Water + Xanthosine 5-phosphate → AMP + L-glutamate + GMP + 2 proton + Diphosphate  (cytosol)
   Genes: 904726.3.616_17.peg

62. 5-Nucleotidase (GMP) (NTD9), EC 3.1.3.5
   GMP + Water → Guanosine + hydrogenphosphate  (cytosol)
   Genes: SA21193_RS08585

63. Guanosine ribohydrolase (GNNUC), EC 3.2.2.1
   Guanosine + Water → Guanine + D-ribose  (cytosol)
   Genes: SA21193_RS07750

64. 5-Nucleotidase (XMP) (NTD10), EC 3.1.3.5
   Water + Xanthosine 5-phosphate → hydrogenphosphate + xanthosine  (cytosol)
   Genes: SA21193_RS08585

65. Xanthosine hydrolase (XTSNH), EC 3.2.2.8
   Water + xanthosine → D-ribose + Xanthine  (cytosol)
   Genes: SA21193_RS07750

66. 5-Nucleotidase (dGMP) (NTD8), EC 3.1.3.5, 3.1.3.89
   dGMP + Water → Deoxyguanosine + hydrogenphosphate  (cytosol)
   Genes: SA21193_RS08585

67. ATP:Deoxyguanosine 5-Phosphotransferase (r0456), EC 2.7.1.113
   ATP + Deoxyguanosine → ADP + dGMP + proton  (cytosol)
   Genes: (SA21193_RS09135 or SA21193_RS09140) and (SA21193_RS09135 or SA21193_RS09140)

Genes: SA21193_RS16095, SA21193_RS08250, 904726.3.1584_17.peg, SA21193_RS11855, SA21193_RS16215, SA21193_RS10695, 904726.3.961.peg, SA21193_RS15610, SA21193_RS05355, SA21193_RS10305, SA21193_RS09140, SA21193_RS09135, SA21193_RS16540, SA21193_RS10630, SA21193_RS15570, SA21193_RS15670, SA21193_RS08295, SA21193_RS15655, 904726.3.139.peg, 904726.3.616_17.peg, SA21193_RS07750, 904726.3.615_19.peg, SA21193_RS10245, 904726.3.1286_16.peg, SA21193_RS08585, SA21193_RS14335, SA21193_RS14325, SA21193_RS13900, 904726.3.284_20.peg